Purine synthesis in Staphylococcus aureus M1578
Subsystem of AGORA2 Staphylococcus aureus M1578, a genome-scale metabolic model of Staphylococcus aureus M1578, version 2.01. It holds 11 reactions and 12 genes.

1. adenylsuccinate lyase (ADSL1r), EC 4.3.2.2
   N6-(1,2-Dicarboxyethyl)-AMP <-> AMP + Fumarate  (cytosol)
   Genes: UES_RS13405

2. adenylosuccinate lyase (ADSL2r), EC 4.3.2.2
   (S)-2-[5-Amino-1-(5-phospho-D-ribosyl)imidazole-4-carboxamido]succinate <-> 5-Amino-1-(5-Phospho-D-ribosyl)imidazole-4-carboxamide + Fumarate  (cytosol)
   Genes: UES_RS13405

3. Phosphoribosylaminoimidazolecarboxamide Formyltransferase (AICART), EC 2.1.2.3
   10-Formyltetrahydrofolate + 5-Amino-1-(5-Phospho-D-ribosyl)imidazole-4-carboxamide <-> 5-Formamido-1-(5-phospho-D-ribosyl)imidazole-4-carboxamide + 5,6,7,8-Tetrahydrofolate  (cytosol)
   Genes: 1158506.3.975_12.peg

4. IMP Cyclohydrolase (IMPC), EC 2.1.2.3, 3.5.4.10
   H2O + IMP <-> 5-Formamido-1-(5-phospho-D-ribosyl)imidazole-4-carboxamide  (cytosol)
   Genes: 1158506.3.975_12.peg

5. Glutamine Phosphoribosyldiphosphate Amidotransferase (GLUPRT), EC 2.4.2.14
   L-glutamine + H2O + 5-Phospho-alpha-D-ribose 1-diphosphate -> L-glutamate + Diphosphate + 5-Phospho-beta-D-ribosylamine  (cytosol)
   Genes: 1158506.3.972.peg

6. phosphoribosylglycinamide synthetase (PRAGS), EC 6.3.4.13
   ATP + Glycine + 5-Phospho-beta-D-ribosylamine -> ADP + N1-(5-Phospho-D-ribosyl)glycinamide + H+ + phosphate  (cytosol)
   Genes: 1158506.3.976.peg

7. phosphoribosylglycinamide formyltransferase, irreversible (GARFTi), EC 2.1.2.2
   10-Formyltetrahydrofolate + N1-(5-Phospho-D-ribosyl)glycinamide -> N2-Formyl-N1-(5-phospho-D-ribosyl)glycinamide + H+ + 5,6,7,8-Tetrahydrofolate  (cytosol)
   Genes: 1158506.3.974_3.peg

8. Phosphoribosylformylglycinamidine Synthase (PRFGS), EC 6.3.5.3
   ATP + N2-Formyl-N1-(5-phospho-D-ribosyl)glycinamide + L-glutamine + H2O -> ADP + 2-(Formamido)-N1-(5-phospho-D-ribosyl)acetamidine + L-glutamate + H+ + phosphate  (cytosol)
   Genes: 1158506.3.969_7.peg or 1158506.3.970_6.peg or 1158506.3.971_5.peg

9. phosphoribosylaminoimidazole synthase (PRAIS), EC 6.3.3.1
   ATP + 2-(Formamido)-N1-(5-phospho-D-ribosyl)acetamidine -> ADP + 5-amino-1-(5-phospho-D-ribosyl)imidazole + 2 H+ + phosphate  (cytosol)
   Genes: 1158506.3.973_8.peg

10. Phosphoribosylaminoimidazole carboxylase (AIRC4), EC 4.1.1.21
   5-amino-1-(5-phospho-D-ribosyl)imidazole + ATP + Bicarbonate -> 5-amino-1-(5-phospho-D-ribosyl)imidazole-4-carboxylate + ADP + H+ + phosphate  (cytosol)
   Genes: 1158506.3.966_22.peg or 1158506.3.967_15.peg

11. phosphoribosylaminoimidazolesuccinocarboxamide synthase (PRASCSi), EC 6.3.2.6
   5-amino-1-(5-phospho-D-ribosyl)imidazole-4-carboxylate + L-aspartate + ATP -> (S)-2-[5-Amino-1-(5-phospho-D-ribosyl)imidazole-4-carboxamido]succinate + ADP + H+ + phosphate  (cytosol)
   Genes: 1158506.3.968_10.peg

Genes: UES_RS13405, 1158506.3.975_12.peg, 1158506.3.966_22.peg, 1158506.3.967_15.peg, 1158506.3.974_3.peg, 1158506.3.972.peg, 1158506.3.976.peg, 1158506.3.973_8.peg, 1158506.3.968_10.peg, 1158506.3.969_7.peg, 1158506.3.970_6.peg, 1158506.3.971_5.peg